One subsystem of AGORA2 Escherichia coli O104 H4 str C236 11, a genome-scale metabolic model of Escherichia coli O104 H4 str C236 11, version 2.01: 13 reactions and 13 genes.

1. adenylsuccinate lyase, EC 4.3.2.2
   N6-(1,2-Dicarboxyethyl)-AMP ⇌ AMP + Fumarate  (cytosol)
   Genes: (EUBG_RS17260 or WP_000423729.1) or (WP_000423729.1 or EUBG_RS17260)

2. adenylosuccinate lyase, EC 4.3.2.2
   (S)-2-[5-Amino-1-(5-phospho-D-ribosyl)imidazole-4-carboxamido]succinate ⇌ 5-Amino-1-(5-Phospho-D-ribosyl)imidazole-4-carboxamide + Fumarate  (cytosol)
   Genes: (WP_000423729.1 or EUBG_RS17260) or (WP_000423729.1 or EUBG_RS17260)

3. Phosphoribosylaminoimidazolecarboxamide Formyltransferase, EC 2.1.2.3
   10-Formyltetrahydrofolate + 5-Amino-1-(5-Phospho-D-ribosyl)imidazole-4-carboxamide ⇌ 5-Formamido-1-(5-phospho-D-ribosyl)imidazole-4-carboxamide + 5,6,7,8-Tetrahydrofolate  (cytosol)
   Genes: 1048256.3.5033_12.peg

4. IMP Cyclohydrolase, EC 2.1.2.3, 3.5.4.10
   H2O + IMP ⇌ 5-Formamido-1-(5-phospho-D-ribosyl)imidazole-4-carboxamide  (cytosol)
   Genes: 1048256.3.5033_12.peg

5. Glutamine Phosphoribosyldiphosphate Amidotransferase, EC 2.4.2.14
   L-glutamine + H2O + 5-Phospho-alpha-D-ribose 1-diphosphate → L-glutamate + Diphosphate + 5-Phospho-beta-D-ribosylamine  (cytosol)
   Genes: 1048256.3.3118.peg

6. phosphoribosylglycinamide synthetase, EC 6.3.4.13
   ATP + Glycine + 5-Phospho-beta-D-ribosylamine → ADP + N1-(5-Phospho-D-ribosyl)glycinamide + H+ + phosphate  (cytosol)
   Genes: 1048256.3.5032.peg

7. phosphoribosylglycinamide formyltransferase, irreversible, EC 2.1.2.2
   10-Formyltetrahydrofolate + N1-(5-Phospho-D-ribosyl)glycinamide → N2-Formyl-N1-(5-phospho-D-ribosyl)glycinamide + H+ + 5,6,7,8-Tetrahydrofolate  (cytosol)
   Genes: 1048256.3.2560_4.peg or 1048256.3.3322_3.peg

8. Phosphoribosylformylglycinamidine Synthase, EC 6.3.5.3
   ATP + N2-Formyl-N1-(5-phospho-D-ribosyl)glycinamide + L-glutamine + H2O → ADP + 2-(Formamido)-N1-(5-phospho-D-ribosyl)acetamidine + L-glutamate + H+ + phosphate  (cytosol)
   Genes: 1048256.3.3382_5_6.peg or 1048256.3.3382_5_6.peg

9. phosphoribosylaminoimidazole synthase, EC 6.3.3.1
   ATP + 2-(Formamido)-N1-(5-phospho-D-ribosyl)acetamidine → ADP + 5-amino-1-(5-phospho-D-ribosyl)imidazole + 2 H+ + phosphate  (cytosol)
   Genes: 1048256.3.3321_8.peg

10. Phosphoribosylaminoimidazole carboxylase, EC 4.1.1.21
   5-amino-1-(5-phospho-D-ribosyl)imidazole + ATP + Bicarbonate → 5-amino-1-(5-phospho-D-ribosyl)imidazole-4-carboxylate + ADP + H+ + phosphate  (cytosol)
   Genes: 1048256.3.880_9.peg

11. phosphoribosylaminoimidazolesuccinocarboxamide synthase, EC 6.3.2.6
   5-amino-1-(5-phospho-D-ribosyl)imidazole-4-carboxylate + L-aspartate + ATP → (S)-2-[5-Amino-1-(5-phospho-D-ribosyl)imidazole-4-carboxamido]succinate + ADP + H+ + phosphate  (cytosol)
   Genes: 1048256.3.3295_10.peg

12. GAR transformylase-T, EC 2.1.2.-
   ATP + Formate + N1-(5-Phospho-D-ribosyl)glycinamide → ADP + N2-Formyl-N1-(5-phospho-D-ribosyl)glycinamide + H+ + phosphate  (cytosol)
   Genes: EUBG_RS13240

13. Insosine Kinase, EC 2.7.1.73
   ATP + Inosine → ADP + H+ + IMP  (cytosol)
   Genes: EUBG_RS21310

Genes: EUBG_RS17260, WP_000423729.1, 1048256.3.5033_12.peg, 1048256.3.880_9.peg, 1048256.3.2560_4.peg, 1048256.3.3322_3.peg, EUBG_RS13240, 1048256.3.3118.peg, EUBG_RS21310, 1048256.3.5032.peg, 1048256.3.3321_8.peg, 1048256.3.3295_10.peg, 1048256.3.3382_5_6.peg

Subsystem: Purine synthesis